Collinsella_aerofaciens_MODEL (pavan-kumar-s/community_modelling): Pyruvate metabolism
Organism: Collinsella aerofaciens
5 reactions and 7 genes.
The model file names no subsystems; reactions are grouped by the subsystem or pathway that their identifiers have in BiGG, VMH, KEGG or MetaCyc, so a group may be only a fragment of its pathway.

1. phosphate:oxaloacetate carboxy-lyase (adding phosphate;phosphoenolpyruvate-forming), EC 4.1.1.31
   Phosphate + Oxaloacetate + H+ <-> H2O + CO2 + Phosphoenolpyruvate  (cytosol)
   Genes: Collinsella_aerofaciens.CDS.1465

2. (R)-Lactate:ferricytochrome-c 2-oxidoreductase, EC 1.1.2.4
   2 Cytochrome c3+ + D-Lactate <-> Pyruvate + 2 H+ + 2 Cytochrome c2+  (cytosol)
   Genes: Collinsella_aerofaciens.CDS.1249

3. ATP:pyruvate,phosphate phosphotransferase, EC 2.7.9.1
   ATP + Phosphate + Pyruvate -> PPi + AMP + Phosphoenolpyruvate + 2 H+  (cytosol)
   Genes: Collinsella_aerofaciens.CDS.671

4. Acetyl-CoA:formate C-acetyltransferase, EC 2.3.1.54
   CoA + Pyruvate -> Acetyl-CoA + Formate  (cytosol)
   Genes: Collinsella_aerofaciens.CDS.148 and Collinsella_aerofaciens.CDS.149

5. Acetyl phosphate phosphohydrolase, EC 3.6.1.7
   H2O + Acetylphosphate -> Phosphate + Acetate + H+  (cytosol)
   Genes: Collinsella_aerofaciens.CDS.1168 and Collinsella_aerofaciens.CDS.1925